One subsystem of ecYeastGEM_LpH (SysBioChalmers/workshops), a genome-scale metabolic model of Saccharomyces cerevisiae S288C: 159 reactions and 62 genes.

- 3',5'-cyclic dAMP + H2O + 4.1459e-05 prot_P06776 => dAMP + H+ in the cytoplasm. 3',5'-cyclic-nucleotide phosphodiesterase (No1), encoded by PDE2.
- 3',5'-cyclic IMP + H2O + 4.1459e-05 prot_P06776 => H+ + IMP in the cytoplasm. 3',5'-cyclic-nucleotide phosphodiesterase (No1), encoded by PDE2.
- H2O + IMP + 7.391e-07 prot_Q99312 => inosine + phosphate in the cytoplasm. 5'-nucleotidase (IMP) (No1), encoded by ISN1.
- inosine + phosphate + 2.3343e-06 prot_Q05788 => alpha-D-ribose 1-phosphate(2-) + hypoxanthine in the cytoplasm. inosine phosphorylase (No1), encoded by PNP1.
- alpha-D-ribose 1-phosphate(2-) => pmet_r_0907 in the cytoplasm. phosphopentomutase (arm), encoded by PGM1 or PGM2 or PRM15.
- 1.292e-06 prot_P33401 + pmet_r_0907 => ribose-5-phosphate in the cytoplasm. phosphopentomutase (No1), encoded by PGM1.
- ATP + ribose-5-phosphate => pmet_r_0916 in the cytoplasm. phosphoribosylpyrophosphate synthetase (arm), encoded by (PRS1 and PRS2) or (PRS1 and PRS3) or (PRS1 and PRS4) or (PRS2 and PRS5) or (PRS4 and PRS5).
- pmet_r_0916 + 0.00042088 prot_P32895 + 0.00042088 prot_P38620 => AMP + H+ + PRPP in the cytoplasm. phosphoribosylpyrophosphate synthetase (No1), encoded by PRS1 and PRS2.
- adenine + PRPP => pmet_r_0139 in the cytoplasm. adenine phosphoribosyltransferase (arm), encoded by APT2 or APT1.
- pmet_r_0139 + 9.9206e-05 prot_P36973 => AMP + diphosphate in the cytoplasm. adenine phosphoribosyltransferase (No1), encoded by APT2.
- pmet_r_0139 + 9.9206e-05 prot_P49435 => AMP + diphosphate in the cytoplasm. adenine phosphoribosyltransferase (No2), encoded by APT1.
- guanine + PRPP + 3.6216e-06 prot_Q04178 => diphosphate + GMP in the cytoplasm. guanine phosphoribosyltransferase (No1), encoded by HPT1.
- ATP + GMP + 7.0502e-07 prot_P15454 => ADP + GDP in the cytoplasm. guanylate kinase (No1), encoded by GUK1.
- dATP + GMP + 7.0502e-07 prot_P15454 => dADP + GDP in the cytoplasm. guanylate kinase (GMP:dATP) (No1), encoded by GUK1.
- ATP + dADP + 1.0522e-06 prot_P36010 => ADP + dATP in the cytoplasm. nucleoside diphosphate kinase (No1), encoded by YNK1.
- dADP + GDP + 7.0502e-07 prot_P15454 => dATP + GMP in the cytoplasm. guanylate kinase (GMP:dATP) (reversible) (No1), encoded by GUK1.
- hypoxanthine + PRPP + 0.00010684 prot_Q04178 => diphosphate + IMP in the cytoplasm. hypoxanthine phosphoribosyltransferase (Hypoxanthine) (No1), encoded by HPT1.
- GTP + IMP + L-aspartate + 5.0505e-05 prot_P80210 => adenylo-succinate + GDP + 2 H+ + phosphate in the cytoplasm. adenylosuccinate synthase (No1), encoded by ADE12.
- adenylo-succinate + 3.7037e-05 prot_Q05911 => AMP + fumarate in the cytoplasm. adenylosuccinate lyase (No1), encoded by ADE13.
- AMP + fumarate + 9.5785e-05 prot_Q05911 => adenylo-succinate in the cytoplasm. adenylosuccinate lyase (reversible) (No1), encoded by ADE13.
- H2O + IMP + NAD => pmet_r_0565 in the cytoplasm. IMP dehydrogenase (arm), encoded by IMD2 or IMD3 or IMD4.
- pmet_r_0565 + 0.00011292 prot_P38697 => H+ + NADH + xanthosine-5-phosphate in the cytoplasm. IMP dehydrogenase (No1), encoded by IMD2.
- ATP + H2O + L-glutamine + xanthosine-5-phosphate + 0.00064599 prot_P38625 => AMP + diphosphate + GMP + 2 H+ + L-glutamate in the cytoplasm. GMP synthase (No1), encoded by GUA1.
- pmet_r_0565 + 0.00011292 prot_P50095 => H+ + NADH + xanthosine-5-phosphate in the cytoplasm. IMP dehydrogenase (No2), encoded by IMD3.
- pmet_r_0565 + 0.00011292 prot_P50094 => H+ + NADH + xanthosine-5-phosphate in the cytoplasm. IMP dehydrogenase (No3), encoded by IMD4.
- H2O + IMP => pmet_r_0570_REV in the cytoplasm. inosine monophosphate cyclohydrolase (reversible) (arm), encoded by ADE16 or ADE17.
- 3.23e-05 prot_P54113 + pmet_r_0570_REV => phosphoribosyl-formamido-carboxamide in the cytoplasm. inosine monophosphate cyclohydrolase (reversible) (No1), encoded by ADE16.
- phosphoribosyl-formamido-carboxamide => pmet_r_0570 in the cytoplasm. inosine monophosphate cyclohydrolase (arm), encoded by ADE16 or ADE17.
- pmet_r_0570 + 3.23e-05 prot_P54113 => H2O + IMP in the cytoplasm. inosine monophosphate cyclohydrolase (No1), encoded by ADE16.
- pmet_r_0570 + 3.23e-05 prot_P38009 => H2O + IMP in the cytoplasm. inosine monophosphate cyclohydrolase (No2), encoded by ADE17.
- phosphoribosyl-formamido-carboxamide + THF => pmet_r_0912_REV in the cytoplasm. phosphoribosylaminoimidazolecarboxamide formyltransferase (reversible) (arm), encoded by ADE16 or ADE17.
- 3.23e-05 prot_P54113 + pmet_r_0912_REV => 10-formyl-THF + AICAR in the cytoplasm. phosphoribosylaminoimidazolecarboxamide formyltransferase (reversible) (No1), encoded by ADE16.
- 10-formyl-THF + 5-phospho-ribosyl-glycineamide + 3.7037e-05 prot_P04161 => 5'-phosphoribosyl-N-formylglycineamide + H+ + THF in the cytoplasm. glycinamide ribotide transformylase (No1), encoded by ADE8.
- 5'-phosphoribosyl-N-formylglycineamide + ATP + H2O + L-glutamine + 0.0055556 prot_P38972 => 5'-phosphoribosyl-N-formylglycineamidine + ADP + H+ + L-glutamate + phosphate in the cytoplasm. 5'-phosphoribosylformyl glycinamidine synthetase (No1), encoded by ADE6.
- 5'-phosphoribosyl-N-formylglycineamidine + ATP + 3.9683e-05 prot_P07244 => 5'-phosphoribosyl-5-aminoimidazole + ADP + 2 H+ + phosphate in the cytoplasm. phopshoribosylaminoimidazole synthetase (No1), encoded by ADE57.
- 5'-phosphoribosyl-5-aminoimidazole + ATP + CO2 + H2O + 6.9444e-06 prot_P21264 => ADP + H+ + phosphate + phosphoribosyl-carboxy-aminoimidazole in the cytoplasm. phosphoribosylaminoimidazole-carboxylase (No1), encoded by ADE2.
- ATP + L-aspartate + phosphoribosyl-carboxy-aminoimidazole + 3.5879e-06 prot_P27616 => 5'-phosphoribosyl-4-(N-succinocarboxamide)-5-aminoimidazole + ADP + H+ + phosphate in the cytoplasm. phosphoribosyl amino imidazolesuccinocarbozamide synthetase (No1), encoded by ADE1.
- 5'-phosphoribosyl-4-(N-succinocarboxamide)-5-aminoimidazole + 3.7037e-05 prot_Q05911 => AICAR + fumarate in the cytoplasm. adenylosuccinate lyase (AICAR) (No1), encoded by ADE13.
- 10-formyl-THF + AICAR => pmet_r_0912 in the cytoplasm. phosphoribosylaminoimidazolecarboxamide formyltransferase (arm), encoded by ADE16 or ADE17.
- 3.23e-05 prot_P54113 + pmet_r_0912 => phosphoribosyl-formamido-carboxamide + THF in the cytoplasm. phosphoribosylaminoimidazolecarboxamide formyltransferase (No1), encoded by ADE16.
- 3.23e-05 prot_P38009 + pmet_r_0912 => phosphoribosyl-formamido-carboxamide + THF in the cytoplasm. phosphoribosylaminoimidazolecarboxamide formyltransferase (No2), encoded by ADE17.
- 3.23e-05 prot_P38009 + pmet_r_0912_REV => 10-formyl-THF + AICAR in the cytoplasm. phosphoribosylaminoimidazolecarboxamide formyltransferase (reversible) (No2), encoded by ADE17.
- 3.23e-05 prot_P38009 + pmet_r_0570_REV => phosphoribosyl-formamido-carboxamide in the cytoplasm. inosine monophosphate cyclohydrolase (reversible) (No2), encoded by ADE17.
- H2O + L-glutamine + PRPP + 4.99481e-06 prot_P04046 => 5-phosphoribosylamine + diphosphate + L-glutamate in the cytoplasm. phosphoribosylpyrophosphate amidotransferase (No1), encoded by ADE4.
- 5-phosphoribosylamine + ATP + L-glycine + 3.9683e-05 prot_P07244 => 5-phospho-ribosyl-glycineamide + ADP + H+ + phosphate in the cytoplasm. phosphoribosylglycinamidine synthetase (No1), encoded by ADE57.
- pmet_r_0916 + 0.00042088 prot_P32895 + 0.00042088 prot_P38689 => AMP + H+ + PRPP in the cytoplasm. phosphoribosylpyrophosphate synthetase (No2), encoded by PRS1 and PRS3.
- pmet_r_0916 + 0.00042088 prot_P32895 + 0.00042088 prot_P38063 => AMP + H+ + PRPP in the cytoplasm. phosphoribosylpyrophosphate synthetase (No3), encoded by PRS1 and PRS4.
- pmet_r_0916 + 0.00042088 prot_P38620 + 0.00042088 prot_Q12265 => AMP + H+ + PRPP in the cytoplasm. phosphoribosylpyrophosphate synthetase (No4), encoded by PRS2 and PRS5.
- pmet_r_0916 + 0.00042088 prot_P38063 + 0.00042088 prot_Q12265 => AMP + H+ + PRPP in the cytoplasm. phosphoribosylpyrophosphate synthetase (No5), encoded by PRS4 and PRS5.
- ribose-5-phosphate => pmet_r_0907_REV in the cytoplasm. phosphopentomutase (reversible) (arm), encoded by PGM1 or PGM2 or PRM15.
- 1.292e-06 prot_P33401 + pmet_r_0907_REV => alpha-D-ribose 1-phosphate(2-) in the cytoplasm. phosphopentomutase (reversible) (No1), encoded by PGM1.
- alpha-D-ribose 1-phosphate(2-) + guanine + 1.7581e-06 prot_Q05788 => guanosine + phosphate in the cytoplasm. guanosine phosphorylase (reversible) (No1), encoded by PNP1.
- guanosine + phosphate + 4.7081e-06 prot_Q05788 => alpha-D-ribose 1-phosphate(2-) + guanine in the cytoplasm. guanosine phosphorylase (No1), encoded by PNP1.
- alpha-D-ribose 1-phosphate(2-) + hypoxanthine + 2.1872e-06 prot_Q05788 => inosine + phosphate in the cytoplasm. inosine phosphorylase (reversible) (No1), encoded by PNP1.
- guanine + H+ + H2O + 4.2801e-07 prot_Q07729 => 9H-xanthine + ammonium in the cytoplasm. guanine deaminase (No1), encoded by GUD1.
- 1.292e-06 prot_P37012 + pmet_r_0907_REV => alpha-D-ribose 1-phosphate(2-) in the cytoplasm. phosphopentomutase (reversible) (No2), encoded by PGM2.
- 1.6057e-06 prot_Q03262 + pmet_r_0907_REV => alpha-D-ribose 1-phosphate(2-) in the cytoplasm. phosphopentomutase (reversible) (No3), encoded by PRM15.
- 1.292e-06 prot_P37012 + pmet_r_0907 => ribose-5-phosphate in the cytoplasm. phosphopentomutase (No2), encoded by PGM2.
- pmet_r_0907 + 1.6057e-06 prot_Q03262 => ribose-5-phosphate in the cytoplasm. phosphopentomutase (No3), encoded by PRM15.
- 3',5'-cyclic GMP + H2O + 4.1459e-05 prot_P06776 => GMP + H+ in the cytoplasm. 3',5'-cyclic-nucleotide phosphodiesterase (No1), encoded by PDE2.
- 3',5'-cyclic CMP + H2O + 4.1459e-05 prot_P06776 => CMP + H+ in the cytoplasm. 3',5'-cyclic-nucleotide phosphodiesterase (No1), encoded by PDE2.
- adenine + H+ + H2O + 5.0505e-05 prot_P53909 => ammonium + hypoxanthine in the cytoplasm. adenine deaminase (No1), encoded by AAH1.
- adenosine + H+ + H2O + 5.0505e-05 prot_P53909 => ammonium + inosine in the cytoplasm. adenosine deaminase (No1), encoded by AAH1.
- adenosine + ATP + 1.0893e-05 prot_P47143 => ADP + AMP + H+ in the cytoplasm. adenosine kinase (No1), encoded by ADO1.
- AMP + H+ + H2O + 5.8492e-07 prot_P15274 => ammonium + IMP in the cytoplasm. adenosine monophosphate deaminase (No1), encoded by AMD1.
- ATP + 8.1699e-06 prot_P08678 => 3',5'-cyclic AMP + diphosphate in the cytoplasm. adenylate cyclase (No1), encoded by CYR1.
- 3',5'-cyclic AMP + H2O => pmet_r_0033 in the cytoplasm. 3',5'-cyclic-nucleotide phosphodiesterase (arm), encoded by PDE1 or PDE2.
- pmet_r_0033 + 1.3228e-05 prot_P22434 => AMP + H+ in the cytoplasm. 3',5'-cyclic-nucleotide phosphodiesterase (No1), encoded by PDE1.
- pmet_r_0033 + 4.1459e-05 prot_P06776 => AMP + H+ in the cytoplasm. 3',5'-cyclic-nucleotide phosphodiesterase (No2), encoded by PDE2.
- AMP + ATP => pmet_r_0148 in the cytoplasm. adenylate kinase (arm), encoded by FAP7 or ADK1.
- pmet_r_0148 + 5.5556e-06 prot_Q12055 => 2 ADP in the cytoplasm. adenylate kinase (No1), encoded by FAP7.
- pmet_r_0148 + 5.5556e-06 prot_P07170 => 2 ADP in the cytoplasm. adenylate kinase (No2), encoded by ADK1.
- AMP [mitochondrion] + ATP [mitochondrion] + 2.3742e-06 prot_P26364 [cytoplasm] => 2 ADP [mitochondrion]. adenylate kinase (No1), encoded by ADK2.
- AMP [mitochondrion] + GTP [mitochondrion] + 2.3742e-06 prot_P26364 [cytoplasm] => ADP [mitochondrion] + GDP [mitochondrion]. adenylate kinase (GTP) (No1), encoded by ADK2.
- ADP + ATP + H+ + 2.8935e-06 prot_P22108 => P(1),P(4)-bis(5'-adenosyl) tetraphosphate + phosphate in the cytoplasm. ATP adenylyltransferase (No1), encoded by APA2.
- H2O + P(1),P(4)-bis(5'-adenosyl) tetraphosphate + 0.00040404 prot_P49775 => 2 ADP + 2 H+ in the cytoplasm. Ap4A hydrolase (No1), encoded by HNT2.
- ADP + GTP + H+ + 2.8935e-06 prot_P16550 => P1-(5'-adenosyl),P4-(5'-guanosyl) tetraphosphate + phosphate in the cytoplasm. ATP adenylyltransferase (No1), encoded by APA1.
- GDP + GTP + H+ + 2.8935e-06 prot_P16550 => P(1),P(4)-bis(5'-guanosyl) tetraphosphate + phosphate in the cytoplasm. ATP adenylyltransferase (No1), encoded by APA1.
- ATP + H2O => pmet_r_0227 in the cytoplasm. ATPase, cytosolic (arm), encoded by (PMP1 and PMP2 and PMA1) or (PMP1 and PMP2 and PMA2) or YND1.
- pmet_r_0227 [cytoplasm] + 9.2593e-05 prot_P05030 [cytoplasm] + 9.2593e-05 prot_P32903 [cytoplasm] + 9.2593e-05 prot_P40975 [cytoplasm] => ADP [cytoplasm] + H+ [extracellular] + phosphate [cytoplasm]. ATPase, cytosolic (No1), encoded by PMP1 and PMP2 and PMA1.
- pmet_r_0227 [cytoplasm] + 9.2593e-05 prot_P32903 [cytoplasm] + 9.2593e-05 prot_P40975 [cytoplasm] + 9.2593e-05 prot_P19657 [cytoplasm] => ADP [cytoplasm] + H+ [extracellular] + phosphate [cytoplasm]. ATPase, cytosolic (No2), encoded by PMP1 and PMP2 and PMA2.
- 2'-deoxyadenosine + H+ + H2O + 5.0505e-05 prot_P53909 => 2'-deoxyinosine + ammonium in the cytoplasm. deoxyadenosine deaminase (No1), encoded by AAH1.
- ADP + H2O + 3.5935e-06 prot_P40009 => AMP + H+ + phosphate in the cytoplasm. nucleoside diphosphatase (No1), encoded by YND1.
- GDP + H2O + 2.6787e-06 prot_P40009 => GMP + H+ + phosphate in the cytoplasm. nucleoside diphosphatase (No1), encoded by YND1.
- H2O + UDP + 3.4336e-06 prot_P40009 => H+ + phosphate + UMP in the cytoplasm. nucleoside diphosphatase (No1), encoded by YND1.
- ATP + dTDP + 2.0886e-05 prot_P36010 => ADP + dTTP in the cytoplasm. nucleoside diphosphate kinase (No1), encoded by YNK1.
- ATP + GDP + 1.0522e-06 prot_P36010 => ADP + GTP in the cytoplasm. nucleoside diphosphate kinase (No1), encoded by YNK1.
- GTP + H2O => pmet_r_0804 in the cytoplasm. nucleoside triphosphatase (arm), encoded by FUN12 or DNM1 or YND1.
- pmet_r_0804 + 3.1566e-05 prot_P39730 => GDP + H+ + phosphate in the cytoplasm. nucleoside triphosphatase (No1), encoded by FUN12.
- pmet_r_0804 + 8.9606e-05 prot_P54861 => GDP + H+ + phosphate in the cytoplasm. nucleoside triphosphatase (No2), encoded by DNM1.
- 3.4336e-06 prot_P40009 + pmet_r_0804 => GDP + H+ + phosphate in the cytoplasm. nucleoside triphosphatase (No3), encoded by YND1.
- ATP + UDP + 1.0522e-06 prot_P36010 => ADP + UTP in the cytoplasm. nucleoside-diphosphate kinase (ATP:UDP) (No1), encoded by YNK1.
- H2O + UTP + 2.6864e-06 prot_P40009 => H+ + phosphate + UDP in the cytoplasm. nucleoside triphosphatase (No1), encoded by YND1.
- nicotinamide ribose + phosphate + 4.9603e-06 prot_Q07938 + 4.9603e-06 prot_Q04179 + 4.9603e-06 prot_Q05788 => alpha-D-ribose 1-phosphate(2-) + H+ + nicotinamide in the cytoplasm. purine-nucleoside phosphorylase (No1), encoded by URH1 and MEU1 and PNP1.
- ADP + H+ + phosphoenolpyruvate => pmet_r_0962 in the cytoplasm. pyruvate kinase (arm), encoded by CDC19 or PYK2.
- pmet_r_0962 + 1.1973e-06 prot_P00549 => ATP + pyruvate in the cytoplasm. pyruvate kinase (No1), encoded by CDC19.
- pmet_r_0962 + 1.1973e-06 prot_P52489 => ATP + pyruvate in the cytoplasm. pyruvate kinase (No2), encoded by PYK2.
- ADP + TRX1 => pmet_r_0974 in the cytoplasm. ribonucleotide reductase (arm), encoded by RNR1 or RNR4 or RNR3 or RNR2.
- pmet_r_0974 + 0.00095785 prot_P21524 => dADP + H2O + TRX1 disulphide in the cytoplasm. ribonucleotide reductase (No1), encoded by RNR1.
- pmet_r_0974 + 0.00095785 prot_P49723 => dADP + H2O + TRX1 disulphide in the cytoplasm. ribonucleotide reductase (No2), encoded by RNR4.
- pmet_r_0974 + 0.00095785 prot_P21672 => dADP + H2O + TRX1 disulphide in the cytoplasm. ribonucleotide reductase (No3), encoded by RNR3.
- pmet_r_0974 + 0.00095785 prot_P09938 => dADP + H2O + TRX1 disulphide in the cytoplasm. ribonucleotide reductase (No4), encoded by RNR2.
- ADP + TRX1 => pmet_r_0975 in the nucleus. ribonucleotide reductase (arm), encoded by RNR1 or RNR4 or RNR3 or RNR2.
- 0.00095785 prot_P21524 [cytoplasm] + pmet_r_0975 [nucleus] => dADP [nucleus] + H2O [nucleus] + TRX1 disulphide [nucleus]. ribonucleotide reductase (No1), encoded by RNR1.
- 0.00095785 prot_P49723 [cytoplasm] + pmet_r_0975 [nucleus] => dADP [nucleus] + H2O [nucleus] + TRX1 disulphide [nucleus]. ribonucleotide reductase (No2), encoded by RNR4.
- 0.00095785 prot_P21672 [cytoplasm] + pmet_r_0975 [nucleus] => dADP [nucleus] + H2O [nucleus] + TRX1 disulphide [nucleus]. ribonucleotide reductase (No3), encoded by RNR3.
- 0.00095785 prot_P09938 [cytoplasm] + pmet_r_0975 [nucleus] => dADP [nucleus] + H2O [nucleus] + TRX1 disulphide [nucleus]. ribonucleotide reductase (No4), encoded by RNR2.
- CDP + TRX1 => pmet_r_0977 in the nucleus. ribonucleotide reductase (arm), encoded by RNR1 or RNR4 or RNR3 or RNR2.
- 0.00095785 prot_P21524 [cytoplasm] + pmet_r_0977 [nucleus] => dCDP [nucleus] + H2O [nucleus] + TRX1 disulphide [nucleus]. ribonucleotide reductase (No1), encoded by RNR1.
- 0.00095785 prot_P49723 [cytoplasm] + pmet_r_0977 [nucleus] => dCDP [nucleus] + H2O [nucleus] + TRX1 disulphide [nucleus]. ribonucleotide reductase (No2), encoded by RNR4.
- 0.00095785 prot_P21672 [cytoplasm] + pmet_r_0977 [nucleus] => dCDP [nucleus] + H2O [nucleus] + TRX1 disulphide [nucleus]. ribonucleotide reductase (No3), encoded by RNR3.
- 0.00095785 prot_P09938 [cytoplasm] + pmet_r_0977 [nucleus] => dCDP [nucleus] + H2O [nucleus] + TRX1 disulphide [nucleus]. ribonucleotide reductase (No4), encoded by RNR2.
- GDP + TRX1 => pmet_r_0978 in the cytoplasm. ribonucleotide reductase (arm), encoded by RNR1 or RNR4 or RNR3 or RNR2.
- 0.00095785 prot_P21524 + pmet_r_0978 => dGDP + H2O + TRX1 disulphide in the cytoplasm. ribonucleotide reductase (No1), encoded by RNR1.
- ATP + dGDP + 1.0522e-06 prot_P36010 => ADP + dGTP in the cytoplasm. nucleoside diphosphate kinase (No1), encoded by YNK1.
- ADP + dGDP + 7.0502e-07 prot_P15454 => ATP + dGMP in the cytoplasm. deoxyguanylate kinase (dGMP:ATP) (reversible) (No1), encoded by GUK1.
- ATP + dGMP + 3.0864e-06 prot_P15454 => ADP + dGDP in the cytoplasm. deoxyguanylate kinase (dGMP:ATP) (No1), encoded by GUK1.
- 0.00095785 prot_P49723 + pmet_r_0978 => dGDP + H2O + TRX1 disulphide in the cytoplasm. ribonucleotide reductase (No2), encoded by RNR4.
- 0.00095785 prot_P21672 + pmet_r_0978 => dGDP + H2O + TRX1 disulphide in the cytoplasm. ribonucleotide reductase (No3), encoded by RNR3.
- 0.00095785 prot_P09938 + pmet_r_0978 => dGDP + H2O + TRX1 disulphide in the cytoplasm. ribonucleotide reductase (No4), encoded by RNR2.
- GDP + TRX1 => pmet_r_0979 in the nucleus. ribonucleotide reductase (arm), encoded by RNR1 or RNR4 or RNR3 or RNR2.
- 0.00095785 prot_P21524 [cytoplasm] + pmet_r_0979 [nucleus] => dGDP [nucleus] + H2O [nucleus] + TRX1 disulphide [nucleus]. ribonucleotide reductase (No1), encoded by RNR1.
- 0.00095785 prot_P49723 [cytoplasm] + pmet_r_0979 [nucleus] => dGDP [nucleus] + H2O [nucleus] + TRX1 disulphide [nucleus]. ribonucleotide reductase (No2), encoded by RNR4.
- 0.00095785 prot_P21672 [cytoplasm] + pmet_r_0979 [nucleus] => dGDP [nucleus] + H2O [nucleus] + TRX1 disulphide [nucleus]. ribonucleotide reductase (No3), encoded by RNR3.
- 0.00095785 prot_P09938 [cytoplasm] + pmet_r_0979 [nucleus] => dGDP [nucleus] + H2O [nucleus] + TRX1 disulphide [nucleus]. ribonucleotide reductase (No4), encoded by RNR2.
- ATP + H+ + sulphate + 1.1384e-05 prot_P08536 => 5'-adenylyl sulfate + diphosphate in the cytoplasm. sulfate adenylyltransferase (No1), encoded by MET3.
- 5'-adenylyl sulfate + ATP + 6.3131e-05 prot_Q02196 => 3'-phospho-5'-adenylyl sulfate + ADP + H+ in the cytoplasm. adenylyl-sulfate kinase (No1), encoded by MET14.
- ADP + H+ + sulphate + 2.8935e-06 prot_P16550 => 5'-adenylyl sulfate + phosphate in the cytoplasm. sulfate adenylyltransferase (ADP) (No1), encoded by APA1.
- ADP [mitochondrion] + GDP [mitochondrion] + 2.3742e-06 prot_P26364 [cytoplasm] => AMP [mitochondrion] + GTP [mitochondrion]. adenylate kinase (GTP) (reversible) (No1), encoded by ADK2.
- 2 ADP + 2 H+ + 0.00040404 prot_P49775 => H2O + P(1),P(4)-bis(5'-adenosyl) tetraphosphate in the cytoplasm. Ap4A hydrolase (reversible) (No1), encoded by HNT2.
- allantoate + H2O + 3.7037e-07 prot_P25335 => urea + ureidoglycolic acid in the cytoplasm. allantoate amidinohydrolase (No1), encoded by DAL2.
- urea + ureidoglycolic acid + 3.7037e-07 prot_P25335 => allantoate + H2O in the cytoplasm. allantoate amidinohydrolase (reversible) (No1), encoded by DAL2.
- allantoate + H+ + 6.6138e-07 prot_P32375 => allantoin + H2O in the cytoplasm. allantoinase, reaction (reversible) (No1), encoded by DAL1.
- allantoin + H2O + 6.6138e-07 prot_P32375 => allantoate + H+ in the cytoplasm. allantoinase, reaction (No1), encoded by DAL1.
- 2 H+ + H2O + ureidoglycolic acid + 0.015432 prot_P32459 => 2 ammonium + CO2 + glyoxylate in the cytoplasm. ureidoglycolate hydrolase (No1), encoded by DAL3.
- CDP + H2O + 9.201e-08 prot_P40009 => CMP + H+ + phosphate in the cytoplasm. nucleoside diphosphatase (No1), encoded by YND1.
- H2O + IDP + 3.4766e-06 prot_P40009 => H+ + IMP + phosphate in the cytoplasm. nucleoside diphosphatase (No1), encoded by YND1.
- ATP + CDP + 1.0522e-06 prot_P36010 => ADP + CTP in the cytoplasm. nucleoside diphosphate kinase (No1), encoded by YNK1.
- CTP + H2O + 9.201e-08 prot_P40009 => CDP + H+ + phosphate in the cytoplasm. nucleoside triphosphatase (No1), encoded by YND1.
- CDP + TRX1 => pmet_r_0976 in the cytoplasm. ribonucleotide reductase (arm), encoded by RNR1 or RNR4 or RNR3 or RNR2.
- 0.00095785 prot_P21524 + pmet_r_0976 => dCDP + H2O + TRX1 disulphide in the cytoplasm. ribonucleotide reductase (No1), encoded by RNR1.
- ATP + dCDP + 1.0522e-06 prot_P36010 => ADP + dCTP in the cytoplasm. nucleoside diphosphate kinase (No1), encoded by YNK1.
- 0.00095785 prot_P49723 + pmet_r_0976 => dCDP + H2O + TRX1 disulphide in the cytoplasm. ribonucleotide reductase (No2), encoded by RNR4.
- 0.00095785 prot_P21672 + pmet_r_0976 => dCDP + H2O + TRX1 disulphide in the cytoplasm. ribonucleotide reductase (No3), encoded by RNR3.
- 0.00095785 prot_P09938 + pmet_r_0976 => dCDP + H2O + TRX1 disulphide in the cytoplasm. ribonucleotide reductase (No4), encoded by RNR2.
- ATP + IDP + 1.0522e-06 prot_P36010 => ADP + ITP in the cytoplasm. nucleoside diphosphate kinase (No1), encoded by YNK1.
- H2O + ITP + 2.638e-06 prot_P40009 => H+ + IDP + phosphate in the cytoplasm. nucleoside triphosphatase (No1), encoded by YND1.
- ATP + dIDP + 1.0522e-06 prot_P36010 => ADP + dITP in the cytoplasm. nucleoside diphosphate kinase (No1), encoded by YNK1.
- ADP + dITP + 2.0886e-05 prot_P36010 => ATP + dIDP in the cytoplasm. nucleoside diphosphate kinase (reversible) (No1), encoded by YNK1.
- ATP + dUDP + 1.0522e-06 prot_P36010 => ADP + dUTP in the cytoplasm. nucleoside diphosphate kinase (No1), encoded by YNK1.
- ADP + dUTP + 2.0886e-05 prot_P36010 => ATP + dUDP in the cytoplasm. nucleoside diphosphate kinase (reversible) (No1), encoded by YNK1.
- D-glucose 6-phosphate => pmet_r_0888 in the cytoplasm. phosphoglucomutase (arm), encoded by PGM2 or PGM1.
- pmet_r_0888 + 1.292e-06 prot_P37012 => D-glucose 1-phosphate in the cytoplasm. phosphoglucomutase (No1), encoded by PGM2.
- D-glucose 1-phosphate => pmet_r_0888_REV in the cytoplasm. phosphoglucomutase (reversible) (arm), encoded by PGM2 or PGM1.
- 1.292e-06 prot_P37012 + pmet_r_0888_REV => D-glucose 6-phosphate in the cytoplasm. phosphoglucomutase (reversible) (No1), encoded by PGM2.
- 1.292e-06 prot_P33401 + pmet_r_0888_REV => D-glucose 6-phosphate in the cytoplasm. phosphoglucomutase (reversible) (No2), encoded by PGM1.
- pmet_r_0888 + 1.292e-06 prot_P33401 => D-glucose 1-phosphate in the cytoplasm. phosphoglucomutase (No2), encoded by PGM1.
- guanosine [mitochondrion] + phosphate [mitochondrion] + 4.7081e-06 prot_Q05788 [cytoplasm] => alpha-D-ribose 1-phosphate(2-) [mitochondrion] + guanine [mitochondrion]. guanosine phosphorylase (No1), encoded by PNP1.
- alpha-D-ribose 1-phosphate(2-) [mitochondrion] + guanine [mitochondrion] + 1.7581e-06 prot_Q05788 [cytoplasm] => guanosine [mitochondrion] + phosphate [mitochondrion]. guanosine phosphorylase (reversible) (No1), encoded by PNP1.

Genes: PDE1, PDE2, ISN1, ADE6, AAH1, APT2, APT1, ADO1, AMD1, CYR1, FAP7, ADK1, ADK2, ADE13, ADE12, MET14, DAL2, DAL1, HNT2, APA2, APA1, PMP1, PMP2, PMA1, PMA2, YND1, GUK1, ADE8, GUA1, GUD1, HPT1, IMD2, IMD3, IMD4, ADE16, ADE17, YNK1, FUN12, DNM1, ADE57, PGM2, PGM1, PRM15, ADE1, ADE2, ADE4, PRS1, PRS2, PRS3, PRS4, PRS5, URH1, MEU1, PNP1, CDC19, PYK2, RNR1, RNR4, RNR3, RNR2, MET3, DAL3

Subsystem: Purine metabolism